One subsystem of Path2Models BMID000000142572, a genome-scale metabolic model of Streptococcus agalactiae SA20-06: 18 reactions and 13 genes.
The model assigns no subsystems; reactions are grouped by the KEGG pathway of their KEGG reaction, so a group may be only a fragment of its pathway. Arrows are two-way because the pipeline did not curate directions.

1. ATP:L-aspartate 4-phosphotransferase, EC 2.7.2.4
   ATP + L-aspartate(1-) <=> 4-phosphonato-L-aspartic acid(2-) + ADP  (intracellular)
   Genes: SaSA20_0308
   KEGG R00480

2. L-Aspartate-4-semialdehyde:NADP+ oxidoreductase (phosphorylating), EC 1.2.1.11
   H(+) + 4-phosphonato-L-aspartic acid(2-) + NADPH <=> L-aspartate 4-semialdehyde + NADP(+) + phosphate  (intracellular)
   Genes: SaSA20_0876
   KEGG R02291

3. L-Homoserine:NAD+ oxidoreductase, EC 1.1.1.3
   H(+) + NADH(2-) + L-aspartate 4-semialdehyde <=> L-homoserine zwitterion + NAD(+)  (intracellular)
   Genes: SaSA20_0945
   KEGG R01773

4. L-homoserine:NADP+ oxidoreductase, EC 1.1.1.3
   H(+) + L-aspartate 4-semialdehyde + NADPH <=> L-homoserine zwitterion + NADP(+)  (intracellular)
   Genes: SaSA20_0945
   KEGG R01775

5. 3-Mercaptolactate:NAD+ oxidoreductase, EC 1.1.1.27
   H(+) + NADH(2-) + 3-mercaptopyruvate <=> NAD(+) + 3-Mercaptolactate  (intracellular)
   Genes: SaSA20_0806
   KEGG R03104

6. Methylthioadenosine methylthioribohydrolase, EC 3.2.2.16, 3.2.2.9
   adenine + 5-S-methyl-5-thio-alpha-D-ribofuranose <=> 5'-S-methyl-5'-thioadenosine + H2O  (intracellular)
   Genes: SaSA20_1261
   KEGG R01401

7. L-cystathionine L-homocysteine-lyase (deaminating; pyruvate-forming), EC 4.4.1.8
   H2O + L-cystathionine dizwitterion <=> homocysteine zwitterion + NH4(+) + pyruvate  (intracellular)
   Genes: SaSA20_1305
   KEGG R01286

8. 5-Methyltetrahydropteroyltri-L-glutamate:L-homocysteine S-methyltransferase, EC 2.1.1.14
   homocysteine zwitterion + 5-methyltetrahydropteroyltri-L-glutamate(4-) <=> tetrahydropteroyltri-L-glutamate(4-) + L-methionine zwitterion  (intracellular)
   Genes: SaSA20_1664 or SaSA20_1663
   KEGG R04405

9. ATP:L-methionine S-adenosyltransferase, EC 2.5.1.6
   H2O + ATP + L-methionine zwitterion <=> diphosphate(3-) + S-adenosyl-L-methionine + phosphate  (intracellular)
   Genes: SaSA20_0705
   KEGG R00177

10. S-Adenosyl-L-methionine:L-homocysteine S-methyltransferase, EC 2.1.1.-, 2.1.1.10
   H(+) + S-adenosyl-L-homocysteine + L-methionine zwitterion <=> homocysteine zwitterion + S-adenosyl-L-methionine  (intracellular)
   Genes: SaSA20_1663 or SaSA20_1664
   KEGG R00650

11. S-(5-deoxy-D-ribos-5-yl)-L-homocysteine homocysteine-lyase [(4S)-4,5-dihydroxypentan-2,3-dione-forming], EC 4.4.1.21
   homocysteine zwitterion + (S)-4,5-dihydroxypentane-2,3-dione <=> S-(5-deoxy-D-ribos-5-yl)-L-homocysteine zwitterion  (intracellular)
   Genes: SaSA20_0277
   KEGG R01291

12. S-Adenosyl-L-homocysteine homocysteinylribohydrolase, EC 3.2.2.9
   adenine + S-(5-deoxy-D-ribos-5-yl)-L-homocysteine zwitterion <=> S-adenosyl-L-homocysteine + H2O  (intracellular)
   Genes: SaSA20_1261
   KEGG R00194

13. 5-Methyltetrahydrofolate:L-homocysteine S-methyltransferase, EC 2.1.1.13, 2.1.1.14
   L-methionine zwitterion + (6S)-5,6,7,8-tetrahydrofolate <=> homocysteine zwitterion + 5-methyltetrahydrofolate(2-)  (intracellular)
   Genes: SaSA20_1663 or SaSA20_1664
   KEGG R00946

14. Trimethylaminoacetate:L-homosysteine S-methyltransferase, EC 2.1.1.5
   homocysteine zwitterion + betaine <=> N,N-dimethylglycine zwitterion + L-methionine zwitterion  (intracellular)
   Genes: SaSA20_1663 or SaSA20_1664
   KEGG R02821

15. L-Cystine L-Cysteine-lyase (deaminating), EC 4.4.1.1, 4.4.1.8
   H2O + L-cystine zwitterion <=> NH4(+) + pyruvate + 3-disulfanyl-L-alanine zwitterion  (intracellular)
   Genes: SaSA20_1305
   KEGG R02408

16. L-Cysteine hydrogen-sulfide-lyase (deaminating; pyruvate-forming), EC 4.1.99.1, 4.4.1.1, 4.4.1.8
   H2O + L-cysteine zwitterion <=> H(+) + NH4(+) + pyruvate + hydrogen sulfide  (intracellular)
   Genes: SaSA20_1305
   KEGG R00782

17. acetyl-CoA:L-serine O-acetyltransferase, EC 2.3.1.30
   CoA + O-acetyl-L-serine zwitterion <=> acetyl-CoA(4-) + L-serine  (intracellular)
   Genes: SaSA20_0198
   KEGG R00586

18. L-Serine hydro-lyase, EC 4.3.1.17
   2-aminoacrylic acid + H2O <=> L-serine  (intracellular)
   Genes: SaSA20_1742 or SaSA20_1743
   KEGG R00590

Genes: SaSA20_0308, SaSA20_0876, SaSA20_0945, SaSA20_1261, SaSA20_1305, SaSA20_1664, SaSA20_1663, SaSA20_0705, SaSA20_0277, SaSA20_0198, SaSA20_1742, SaSA20_1743, SaSA20_0806

Subsystem: Cysteine and methionine metabolism